One subsystem of AGORA 1.03 Coprococcus eutactus ATCC 27759, a genome-scale metabolic model of Coprococcus eutactus ATCC 27759: 8 reactions and 7 genes.

1. 4-hydroxythreonine-4-phosphate dehydrogenase
   2-Amino-3-oxo-4-phosphonooxybutyrate + H+ => 3-Amino-2-oxopropyl phosphate + CO2  (cytosol)

2. Erythrose 4-phosphate dehydrogenase, EC 1.2.1.72
   D-Erythrose 4-phosphate + H2O + NAD+ <=> 4-Phospho-D-erythronate + 2 H+ + NADH  (cytosol)
   Genes: 411474.6.peg.2025

3. Pyridoxine biosynthesis glutamine amidotransferase
   Glyceraldehyde 3-phosphate + L-glutamine + D-ribulose 5-phosphate(2-) => L-glutamate(1-) + 3 H2O + H+ + phosphate + Pyridoxal 5-phosphate  (cytosol)
   Genes: 411474.6.peg.41 and 411474.6.peg.42

4. O-Phospho-4-hydroxy-L-threonine:2-oxoglutarate aminotransferase, EC 2.6.1.52
   L-glutamate(1-) + 2-Oxo-3-hydroxy-4-phosphobutanoate <=> 2-Oxoglutarate + O-Phospho-4-hydroxy-L-threonine  (cytosol)
   Genes: 411474.6.peg.206

5. 4-Hydroxy-L-threonine synthase, EC 4.2.3, 4.2.3.1
   H2O + O-Phospho-4-hydroxy-L-threonine => 4-Hydroxy-L-threonine + phosphate  (cytosol)
   Genes: 411474.6.peg.494

6. Pyridoxamine Kinase, EC 2.7.1.35
   ATP + Pyridoxamine => ADP + H+ + Pyridoxamine 5-phosphate  (cytosol)
   Genes: 411474.6.peg.859 or 411474.6.peg.870

7. Pyridoxal Kinase, EC 2.7.1.35
   ATP + Pyridoxal => ADP + H+ + Pyridoxal 5-phosphate  (cytosol)
   Genes: 411474.6.peg.859 or 411474.6.peg.870

8. Pyridoxine Kinase, EC 2.7.1.35
   ATP + Pyridoxine => ADP + H+ + Pyridoxine 5-phosphate  (cytosol)
   Genes: 411474.6.peg.859 or 411474.6.peg.870

Subsystem: Vitamin B6 metabolism